Alternate Carbon source in an organism or community that the file does not name
Subsystem of SRR9220012.asm1 (Gibbons-Lab/2021_microbiome_course_data), a genome-scale metabolic model of an organism or community that the file does not name. It holds 3 reactions and 5 genes.
The model file names no subsystems; reactions are grouped by the subsystem or pathway that their identifiers have in BiGG, VMH, KEGG or MetaCyc, so a group may be only a fragment of its pathway.

- D Galactosamine C6H13NO5 [periplasm] + Phosphoenolpyruvate [cytosol] → D Galactosamine 6 phosphate C6H14NO8P [cytosol] + Pyruvate [cytosol]. D Galactosamine transport via PEPPyr  periplasm, encoded by k141_54_124 and k141_54_125 and k141_54_130.
- D Galactosamine 6 phosphate C6H14NO8P + H2O → Ammonium + D-Tagatose 6-phosphate in the cytosol. N Acetyl D Galactosamine 6 phosphate isomerase (EC 5.3.1.-), encoded by k141_54_123.
- H2O + Raffinose → D-Fructose + Melibiose in the periplasm. Raffinose hydrolase (EC 3.2.1.26), encoded by k141_21_34.